AGORA 1.03 Vibrio fluvialis PG41: Nitrogen metabolism
Organism: Vibrio fluvialis PG41
5 reactions and 14 genes.

1. nitric oxide dioxygenase, EC 1.14.12.17
   NADH + 2 Nitric oxide + 2 O2 => H+ + NAD+ + 2 Nitrate  (cytosol)
   Genes: g.210314.CDS.2441

2. Nitrate reductase (Ubiquinol-8)
   2 H+ [cytosol] + Nitrate [cytosol] + Ubiquinol-8 [cytosol] => H2O [cytosol] + 2 H+ [extracellular space] + Nitrite [cytosol] + Ubiquinone-8 [cytosol]
   Genes: ((g.210314.CDS.2863)) or ((g.210314.CDS.1510) and (g.210314.CDS.1636) and (g.210314.CDS.1754) and (g.210314.CDS.1870)) or ((g.210314.CDS.4072)) or ((g.210314.CDS.4110) and (g.210314.CDS.2019 or g.210314.CDS.155 or g.210314.CDS.4107))

3. Nitrate reductase (Menaquinol-8)
   2 H+ [cytosol] + Menaquinol 8 [cytosol] + Nitrate [cytosol] => H2O [cytosol] + 2 H+ [extracellular space] + Menaquinone 8 [cytosol] + Nitrite [cytosol]
   Genes: ((g.210314.CDS.1949 or g.210314.CDS.2114)) or ((g.210314.CDS.2863)) or ((g.210314.CDS.1870) and (g.210314.CDS.1754) and (g.210314.CDS.1636) and (g.210314.CDS.1510)) or ((g.210314.CDS.4072))

4. nitrate reductase NADPH
   H+ + NADPH + Nitrate => H2O + NADP+ + Nitrite  (cytosol)
   Genes: g.210314.CDS.2647

5. nitric oxide dioxygenase, EC 1.14.12.17
   NADPH + 2 Nitric oxide + 2 O2 => H+ + NADP+ + 2 Nitrate  (cytosol)
   Genes: g.210314.CDS.2441